A KEGG organism pathway
Organism: Pseudoduganella albidiflava (Prokaryotes > Bacteria > Betaproteobacteria > Pseudoduganella)
Genes are placed on KEGG's reference pathway by orthology. The organism may not use every step.
Only part of this genome's gene assignments is listed here. (part 4 of 6)

[Reaction sequence 64 (genes listed for only part of it)]
Step 4: UDP-2,4-bis(acetamido)-2,4,6-trideoxy-beta-L-altropyranose <=> 2,4-Bis(acetamido)-2,4,6-trideoxy-beta-L-altropyranose. UDP-2,4-bis(acetamido)-2,4,6-trideoxy-beta-L-altropyranose + H2O <=> 2,4-Bis(acetamido)-2,4,6-trideoxy-beta-L-altropyranose + UDP (R09834, EC 3.6.1.57). Catalysed by UDP-2,4-diacetamido-2,4,6-trideoxy-beta-L-altropyranose hydrolase: pseG (EYF70_30290).
Step 5: 2,4-Bis(acetamido)-2,4,6-trideoxy-beta-L-altropyranose <=> Pseudaminic acid. Reaction R09841.
Step 6: Pseudaminic acid <=> CMP-pseudaminic acid. Pseudaminic acid + CTP <=> CMP-pseudaminic acid + Diphosphate (R09843, EC 2.7.7.81). Catalysed by pseudaminic acid cytidylyltransferase: pseF (EYF70_30285).

[Reaction sequence 65 (genes listed for only part of it)]
Step 1: 3-Phospho-D-glycerate <=> 3-Phosphonooxypyruvate. Reaction R01513.
Step 2: 3-Phosphonooxypyruvate <=> O-Phospho-L-serine. O-Phospho-L-serine + 2-Oxoglutarate <=> 3-Phosphonooxypyruvate + L-Glutamate (R04173, EC 2.6.1.52). Catalysed by phosphoserine aminotransferase: serC (EYF70_21390).
Step 3: O-Phospho-L-serine <=> L-Serine. O-Phospho-L-serine + H2O <=> L-Serine + Orthophosphate (R00582, EC 3.1.3.3). Catalysed by phosphoserine phosphatase: serB (EYF70_14220).

[Further reactions]
  3-Oxohexanoyl-CoA <=> Butanoyl-CoA + Acetyl-CoA. Acetyl-CoA + Butanoyl-CoA <=> CoA + 3-Oxohexanoyl-CoA (R01177, EC 2.3.1.9). Catalysed by acetyl-CoA C-acetyltransferase: EYF70_29725.
  Acetoacetyl-CoA <=> Acetyl-CoA. 2 Acetyl-CoA <=> CoA + Acetoacetyl-CoA (R00238, EC 2.3.1.9). Catalysed by acetyl-CoA C-acetyltransferase: EYF70_29725.
  Acetyl-CoA <=> Malonyl-CoA. ATP + Acetyl-CoA + HCO3- <=> ADP + Orthophosphate + Malonyl-CoA (R00742, EC 6.4.1.2). Catalysed by acetyl-CoA carboxylase, biotin carboxylase subunit: accC (EYF70_02180); acetyl-CoA carboxylase carboxyl transferase subunit alpha: EYF70_17450; acetyl-CoA carboxylase carboxyl transferase subunit beta: EYF70_05340.
  3-Oxopropanoate <=> 3-Hydroxypropanoate. 3-Hydroxypropanoate + NADP+ <=> 3-Oxopropanoate + NADPH + H+ (R09289, EC 1.1.1.-). Catalysed by 3-hydroxy acid dehydrogenase / malonic semialdehyde reductase: EYF70_20105.
  Acetoacetyl-CoA <=> (R)-3-Hydroxybutanoyl-CoA. (R)-3-Hydroxybutanoyl-CoA + NADP+ <=> Acetoacetyl-CoA + NADPH + H+ (R01977, EC 1.1.1.36). Catalysed by acetoacetyl-CoA reductase: phbB (EYF70_28110).
  2-Oxoglutarate <=> L-Glutamate. L-Glutamate + NADP+ + H2O <=> 2-Oxoglutarate + Ammonia + NADPH + H+ (R00248, EC 1.4.1.13, 1.4.1.3, 1.4.1.4). Catalysed by glutamate dehydrogenase (NAD(P)+): EYF70_17925; glutamate dehydrogenase (NADP+): EYF70_25165; glutamate synthase (NADPH) large chain: EYF70_29795; glutamate synthase (NADPH) small chain: EYF70_29800.
  D-Fructose 1,6-bisphosphate <=> D-Fructose 6-phosphate. D-Fructose 1,6-bisphosphate + H2O <=> D-Fructose 6-phosphate + Orthophosphate (R00762, EC 3.1.3.11). Catalysed by fructose-1,6-bisphosphatase I: EYF70_03260.
  S-Adenosyl-L-methionine <=> S-Adenosylmethioninamine. S-Adenosyl-L-methionine + H+ <=> S-Adenosylmethioninamine + CO2 (R00178, EC 4.1.1.50). Catalysed by S-adenosylmethionine decarboxylase: speD (EYF70_28575).
  5'-Methylthioadenosine <=> 5-Methylthio-D-ribose. 5'-Methylthioadenosine + H2O <=> Adenine + 5-Methylthio-D-ribose (R01401, EC 3.2.2.9). Catalysed by adenosylhomocysteine nucleosidase: EYF70_28715.
  5'-Methylthioadenosine <=> S-Methyl-5-thio-D-ribose 1-phosphate. 5'-Methylthioadenosine + Orthophosphate <=> Adenine + S-Methyl-5-thio-D-ribose 1-phosphate (R01402, EC 2.4.2.28). Catalysed by purine-nucleoside/S-methyl-5'-thioadenosine phosphorylase / adenosine deaminase: pgeF.
  4-Methylthio-2-oxobutanoic acid <=> L-Methionine. 4-Methylthio-2-oxobutanoic acid + L-Glutamate <=> L-Methionine + 2-Oxoglutarate (R07396, EC 2.6.1.57). Catalysed by aromatic-amino-acid transaminase: EYF70_06195.
  Uroporphyrinogen III <=> Precorrin 2. 2 S-Adenosyl-L-methionine + Uroporphyrinogen III <=> 2 S-Adenosyl-L-homocysteine + Precorrin 2 (R03194, EC 2.1.1.107). Catalysed by uroporphyrin-III C-methyltransferase: cobA (EYF70_20535).
  Cobalt-sirohydrochlorin <=> Cobalt-factor III. Cobalt-sirohydrochlorin + S-Adenosyl-L-methionine <=> Cobalt-factor III + S-Adenosyl-L-homocysteine (R05808, EC 2.1.1.151). Catalysed by precorrin-2/cobalt-factor-2 C20-methyltransferase: cobI (EYF70_18645).
  Cobalt-factor III <=> Cobalt-precorrin 4. S-Adenosyl-L-methionine + Cobalt-factor III + Reduced acceptor <=> S-Adenosyl-L-homocysteine + Cobalt-precorrin 4 + Acceptor (R11580, EC 2.1.1.272). Catalysed by precorrin-3B C17-methyltransferase / cobalt-factor III methyltransferase: cobJ (EYF70_18630).
  Cobalt-precorrin 4 <=> Cobalt-precorrin 5A. Cobalt-precorrin 4 + S-Adenosyl-L-methionine <=> Cobalt-precorrin 5A + S-Adenosyl-L-homocysteine (R05810, EC 2.1.1.271). Catalysed by precorrin-4/cobalt-precorrin-4 C11-methyltransferase: cobM (EYF70_18670).
  Cobalt-dihydro-precorrin 6 <=> Cobalt-precorrin 7. Cobalt-dihydro-precorrin 6 + S-Adenosyl-L-methionine <=> Cobalt-precorrin 7 + S-Adenosyl-L-homocysteine + CO2 (R07774, EC 2.1.1.196). Catalysed by precorrin-6B C5,15-methyltransferase / cobalt-precorrin-6B C5,C15-methyltransferase: cbiE (EYF70_18650).
  Cobalt-precorrin 7 <=> Cobalt-precorrin 8. Cobalt-precorrin 7 + S-Adenosyl-L-methionine <=> Cobalt-precorrin 8 + S-Adenosyl-L-homocysteine (R07775, EC 2.1.1.289). Catalysed by precorrin-6B C5,15-methyltransferase / cobalt-precorrin-6B C5,C15-methyltransferase: cbiE.
  Geranylgeranyl diphosphate <=> Prephytoene diphosphate. 2 Geranylgeranyl diphosphate <=> Diphosphate + Prephytoene diphosphate (R02065, EC 2.5.1.32). Catalysed by 15-cis-phytoene synthase: hpnD (EYF70_12565), EYF70_25705.
  Prephytoene diphosphate <=> 15-cis-Phytoene. Prephytoene diphosphate <=> Diphosphate + 15-cis-Phytoene (R04218, EC 2.5.1.32). Catalysed by 15-cis-phytoene synthase: hpnD, EYF70_25705.
  5-Oxopentanoate <=> Glutarate. 5-Oxopentanoate + NAD+ + H2O <=> Glutarate + NADH + H+ (R02401, EC 1.2.1.20). Catalysed by succinate-semialdehyde dehydrogenase / glutarate-semialdehyde dehydrogenase: EYF70_08255.
  Glutaryl-CoA <=> Crotonoyl-CoA. Glutaryl-CoA + Electron-transferring flavoprotein <=> Crotonoyl-CoA + Reduced electron-transferring flavoprotein + CO2 (R02488, EC 1.3.8.6). Catalysed by glutaryl-CoA dehydrogenase: EYF70_11485.
  L-2-Aminoadipate <=> 2-Oxoadipate. L-2-Aminoadipate + 2-Oxoglutarate <=> 2-Oxoadipate + L-Glutamate (R01939, EC 2.6.1.39). Catalysed by 2-aminoadipate transaminase: EYF70_07145.
  Precorrin 2 <=> Precorrin 3A. S-Adenosyl-L-methionine + Precorrin 2 <=> S-Adenosyl-L-homocysteine + Precorrin 3A + H+ (R03948, EC 2.1.1.130). Catalysed by precorrin-2/cobalt-factor-2 C20-methyltransferase: cobI.
  Precorrin 3B <=> Precorrin 4. S-Adenosyl-L-methionine + Precorrin 3B <=> S-Adenosyl-L-homocysteine + Precorrin 4 (R05180, EC 2.1.1.131). Catalysed by precorrin-3B C17-methyltransferase / cobalt-factor III methyltransferase: cobJ.
  Precorrin 4 <=> Precorrin 5. S-Adenosyl-L-methionine + Precorrin 4 <=> S-Adenosyl-L-homocysteine + Precorrin 5 (R05181, EC 2.1.1.133). Catalysed by precorrin-4/cobalt-precorrin-4 C11-methyltransferase: cobM.
  Precorrin 6Y <=> Precorrin 8X. 2 S-Adenosyl-L-methionine + Precorrin 6Y <=> 2 S-Adenosyl-L-homocysteine + Precorrin 8X + CO2 (R05149, EC 2.1.1.132). Catalysed by precorrin-6B C5,15-methyltransferase / cobalt-precorrin-6B C5,C15-methyltransferase: cbiE.
  beta-D-Glucose 6-phosphate <=> D-Glucono-1,5-lactone 6-phosphate. beta-D-Glucose 6-phosphate + NAD+ <=> D-Glucono-1,5-lactone 6-phosphate + NADH + H+ (R10907, EC 1.1.1.363). Catalysed by glucose-6-phosphate 1-dehydrogenase: zwf.
  3-Hydroxyglutaryl-[acp] methyl ester <=> Enoylglutaryl-[acp] methyl ester. 3-Hydroxyglutaryl-[acp] methyl ester <=> Enoylglutaryl-[acp] methyl ester + H2O (R10117, EC 4.2.1.59). Catalysed by 3-hydroxyacyl-[acyl-carrier-protein] dehydratase: fabZ.
  Enoylglutaryl-[acp] methyl ester <=> Glutaryl-[acp] methyl ester. Enoylglutaryl-[acp] methyl ester + NADPH + H+ <=> Glutaryl-[acp] methyl ester + NADP+ (R10118, EC 1.3.1.10). Catalysed by enoyl-[acyl-carrier protein] reductase I: fabI.
  3-Hydroxypimeloyl-[acp] methyl ester <=> Enoylpimeloyl-[acp] methyl ester. 3-Hydroxypimeloyl-[acp] methyl ester <=> Enoylpimeloyl-[acp] methyl ester + H2O (R10121, EC 4.2.1.59). Catalysed by 3-hydroxyacyl-[acyl-carrier-protein] dehydratase: fabZ.
  Enoylpimeloyl-[acp] methyl ester <=> Pimeloyl-[acyl-carrier protein] methyl ester. Enoylpimeloyl-[acp] methyl ester + NADPH + H+ <=> Pimeloyl-[acyl-carrier protein] methyl ester + NADP+ (R10122, EC 1.3.1.10). Catalysed by enoyl-[acyl-carrier protein] reductase I: fabI.
  D-Ribulose 1-phosphate <=> Glycerone phosphate. D-Ribulose 1-phosphate <=> Glycerone phosphate + Glycolaldehyde (R12696, EC 4.1.2.17). Catalysed by L-fuculose-phosphate aldolase: EYF70_17265.
  Aminoimidazole ribotide <=> 4-Amino-2-methyl-5-(phosphooxymethyl)pyrimidine. Aminoimidazole ribotide + S-Adenosyl-L-methionine <=> 4-Amino-2-methyl-5-(phosphooxymethyl)pyrimidine + 5'-Deoxyadenosine + L-Methionine + Formate + CO (R03472, EC 4.1.99.17). Catalysed by phosphomethylpyrimidine synthase: thiC (EYF70_24350).
  Thiamin monophosphate <=> Thiamin diphosphate. ATP + Thiamin monophosphate <=> ADP + Thiamin diphosphate (R00617, EC 2.7.4.16). Catalysed by thiamine-monophosphate kinase: thiL (EYF70_01195).
  Demethylmenaquinol <=> Menaquinol. Demethylmenaquinol + S-Adenosyl-L-methionine <=> Menaquinol + S-Adenosyl-L-homocysteine (R09736, EC 2.1.1.163). Catalysed by demethylmenaquinone methyltransferase / 2-methoxy-6-polyprenyl-1,4-benzoquinol methylase: ubiE (EYF70_26205).
  2-Polyprenyl-6-hydroxyphenol <=> 2-Polyprenyl-6-methoxyphenol. 2-Polyprenyl-6-hydroxyphenol + S-Adenosyl-L-methionine <=> 2-Polyprenyl-6-methoxyphenol + S-Adenosyl-L-homocysteine (R08769, EC 2.1.1.222). Catalysed by 2-polyprenyl-6-hydroxyphenyl methylase / 3-demethylubiquinone-9 3-methyltransferase: ubiG (EYF70_21410).
  2-Methoxy-6-all-trans-polyprenyl-1,4-benzoquinol <=> 5-Methoxy-2-methyl-3-(all-trans-polyprenyl)benzene-1,4-diol. S-Adenosyl-L-methionine + 2-Methoxy-6-all-trans-polyprenyl-1,4-benzoquinol <=> S-Adenosyl-L-homocysteine + 5-Methoxy-2-methyl-3-(all-trans-polyprenyl)benzene-1,4-diol (R09737, EC 2.1.1.201). Catalysed by demethylmenaquinone methyltransferase / 2-methoxy-6-polyprenyl-1,4-benzoquinol methylase: ubiE.
  5-Methoxy-2-methyl-3-(all-trans-polyprenyl)benzene-1,4-diol <=> 3-Demethylubiquinol. 5-Methoxy-2-methyl-3-(all-trans-polyprenyl)benzene-1,4-diol + Reduced acceptor + Oxygen <=> 3-Demethylubiquinol + Acceptor + H2O (R12067, EC 1.14.99.60). Catalysed by 3-demethoxyubiquinol 3-hydroxylase: coq7 (EYF70_24520).
  3-Demethylubiquinol <=> Ubiquinol. S-Adenosyl-L-methionine + 3-Demethylubiquinol <=> S-Adenosyl-L-homocysteine + Ubiquinol (R12657, EC 2.1.1.64). Catalysed by 2-polyprenyl-6-hydroxyphenyl methylase / 3-demethylubiquinone-9 3-methyltransferase: ubiG.
  Phenylacetic acid <=> Phenylacetyl-CoA. ATP + Phenylacetic acid + CoA <=> AMP + Diphosphate + Phenylacetyl-CoA (R02539, EC 6.2.1.30). Catalysed by phenylacetate-CoA ligase: paaF (EYF70_01830).
  Phenylacetyl-CoA <=> 2-(1,2-Epoxy-1,2-dihydrophenyl)acetyl-CoA. Phenylacetyl-CoA + Oxygen + NADPH + H+ <=> 2-(1,2-Epoxy-1,2-dihydrophenyl)acetyl-CoA + H2O + NADP+ (R09838, EC 1.14.13.149). Catalysed by ring-1,2-phenylacetyl-CoA epoxidase subunit PaaC: paaI (EYF70_01800); ring-1,2-phenylacetyl-CoA epoxidase subunit PaaD: paaJ (EYF70_01805); ring-1,2-phenylacetyl-CoA epoxidase subunit PaaE: paaK (EYF70_01810).
  2-(1,2-Epoxy-1,2-dihydrophenyl)acetyl-CoA <=> 2-Oxepin-2(3H)-ylideneacetyl-CoA (R09837, EC 5.3.3.18). Catalysed by 2-(1,2-epoxy-1,2-dihydrophenyl)acetyl-CoA isomerase: EYF70_01815.
  2-Oxepin-2(3H)-ylideneacetyl-CoA <=> 3-Oxo-5,6-dehydrosuberyl-CoA semialdehyde. 2-Oxepin-2(3H)-ylideneacetyl-CoA + H2O <=> 3-Oxo-5,6-dehydrosuberyl-CoA semialdehyde (R09836, EC 3.3.2.12). Catalysed by oxepin-CoA hydrolase / 3-oxo-5,6-dehydrosuberyl-CoA semialdehyde dehydrogenase: paaZ (EYF70_01845).
  3-Oxo-5,6-dehydrosuberyl-CoA semialdehyde <=> 3-Oxo-5,6-dehydrosuberyl-CoA. 3-Oxo-5,6-dehydrosuberyl-CoA semialdehyde + NADP+ + H2O <=> 3-Oxo-5,6-dehydrosuberyl-CoA + NADPH + H+ (R09820, EC 1.2.1.91). Catalysed by oxepin-CoA hydrolase / 3-oxo-5,6-dehydrosuberyl-CoA semialdehyde dehydrogenase: paaZ.
  3-Oxo-5,6-dehydrosuberyl-CoA <=> 5-Carboxy-2-pentenoyl-CoA. 3-Oxo-5,6-dehydrosuberyl-CoA + CoA <=> 5-Carboxy-2-pentenoyl-CoA + Acetyl-CoA (R09839, EC 2.3.1.223). Catalysed by 2-(1,2-epoxy-1,2-dihydrophenyl)acetyl-CoA isomerase: EYF70_01815.
  L-Tryptophan <=> L-Formylkynurenine. L-Tryptophan + Oxygen <=> L-Formylkynurenine (R00678, EC 1.13.11.11). Catalysed by tryptophan 2,3-dioxygenase: kynA (EYF70_07220).
  3-Hydroxy-L-kynurenine <=> 3-Hydroxyanthranilate. 3-Hydroxy-L-kynurenine + H2O <=> 3-Hydroxyanthranilate + L-Alanine (R02668, EC 3.7.1.3). Catalysed by kynureninase: kynU (EYF70_07225).
  Oxaloacetate <=> L-Aspartate. L-Aspartate + 2-Oxoglutarate <=> Oxaloacetate + L-Glutamate (R00355, EC 2.6.1.1). Catalysed by aspartate aminotransferase: EYF70_15935.
  Pyruvate <=> L-Alanine. L-Alanine + 2-Oxoglutarate <=> Pyruvate + L-Glutamate (R00258, EC 2.6.1.2). Catalysed by alanine-synthesizing transaminase: EYF70_05535.
  Indoleglycerol phosphate <=> Indole. Indoleglycerol phosphate <=> Indole + D-Glyceraldehyde 3-phosphate (R02340, EC 4.2.1.20). Catalysed by tryptophan synthase alpha chain: EYF70_05335; tryptophan synthase beta chain: trpB.
  3-Methyl-2-oxobutanoic acid <=> 2-Dehydropantoate. 5,10-Methylenetetrahydrofolate + 3-Methyl-2-oxobutanoic acid + H2O <=> Tetrahydrofolate + 2-Dehydropantoate (R01226, EC 2.1.2.11). Catalysed by 3-methyl-2-oxobutanoate hydroxymethyltransferase: panB (EYF70_00900).
  Acetyl phosphate <=> Acetyl-CoA. Acetyl-CoA + Orthophosphate <=> CoA + Acetyl phosphate (R00230, EC 2.3.1.8). Catalysed by phosphate acetyltransferase: EYF70_23300.
  Acetate <=> Acetyl-CoA. ATP + Acetate + CoA <=> AMP + Diphosphate + Acetyl-CoA (R00235, EC 6.2.1.1). Catalysed by acetyl-CoA synthetase: acs (EYF70_22350).
  5,10-Methylenetetrahydrofolate <=> 5-Methyltetrahydrofolate. 5-Methyltetrahydrofolate + NAD+ <=> 5,10-Methylenetetrahydrofolate + NADH + H+ (R07168, EC 1.5.1.54). Catalysed by methylenetetrahydrofolate reductase (NADH): metF (EYF70_27205).
  2-Oxo-3-hydroxy-4-phosphobutanoate <=> O-Phospho-4-hydroxy-L-threonine. O-Phospho-4-hydroxy-L-threonine + 2-Oxoglutarate <=> 2-Oxo-3-hydroxy-4-phosphobutanoate + L-Glutamate (R05085, EC 2.6.1.52). Catalysed by phosphoserine aminotransferase: serC.
  O-Phospho-4-hydroxy-L-threonine <=> 2-Amino-3-oxo-4-phosphonooxybutyrate. O-Phospho-4-hydroxy-L-threonine + NAD+ <=> 2-Amino-3-oxo-4-phosphonooxybutyrate + NADH + H+ (R05681, EC 1.1.1.262). Catalysed by 4-hydroxythreonine-4-phosphate dehydrogenase: pdxA (EYF70_00335).
  2-Amino-3-oxo-4-phosphonooxybutyrate <=> 3-Amino-2-oxopropyl phosphate. 2-Amino-3-oxo-4-phosphonooxybutyrate <=> 3-Amino-2-oxopropyl phosphate + CO2 (R07406, EC 1.1.1.262). Catalysed by 4-hydroxythreonine-4-phosphate dehydrogenase: pdxA.
  L-4-Hydroxyphenylglycine + L-Arginine + L-Serine <=> Nocardicin G. 5 ATP + 3 L-4-Hydroxyphenylglycine + L-Arginine + L-Serine + H2O <=> 5 AMP + 5 Diphosphate + Nocardicin G + L-4-Hydroxyphenylglycyl-L-arginine (R10880). Catalysed by MbtH protein: EYF70_26460.
  D-Galactonate <=> 2-Dehydro-3-deoxy-D-galactonate. D-Galactonate <=> 2-Dehydro-3-deoxy-D-galactonate + H2O (R03033, EC 4.2.1.6). Catalysed by galactonate dehydratase: dgoD (EYF70_28515).
  Thiamin monophosphate <=> Thiamine. Thiamin monophosphate + H2O <=> Thiamine + Orthophosphate (R02135, EC 3.1.3.1, 3.1.3.100). Catalysed by alkaline phosphatase: EYF70_08445; ribosome biogenesis GTPase / thiamine phosphate phosphatase: rsgA (EYF70_20335), rsgA (EYF70_28580).
  L-Histidine <=> Urocanate. L-Histidine <=> Urocanate + Ammonia (R01168, EC 4.3.1.3). Catalysed by histidine ammonia-lyase: hutH (EYF70_01525).
  N-Formyl-L-glutamate <=> L-Glutamate. N-Formyl-L-glutamate + H2O <=> Formate + L-Glutamate (R00525, EC 3.5.1.68). Catalysed by N-formylglutamate deformylase: hutG (EYF70_01530).
  5-Hydroxyisourate <=> 5-Hydroxy-2-oxo-4-ureido-2,5-dihydro-1H-imidazole-5-carboxylate. 5-Hydroxyisourate + H2O <=> 5-Hydroxy-2-oxo-4-ureido-2,5-dihydro-1H-imidazole-5-carboxylate (R06601, EC 3.5.2.17). Catalysed by 5-hydroxyisourate hydrolase: uraH (EYF70_11300), uraH (EYF70_18325).
  (S)-Allantoin <=> Allantoate. (S)-Allantoin + H2O <=> Allantoate (R02425, EC 3.5.2.5). Catalysed by allantoinase: puuE (EYF70_11290).
  (Gal)1 (GlcNAc)2 (S)1 <=> (Gal)1 (GlcNAc)1 (S)1. G13074 + H2O <=> G01391 + N-Acetyl-D-glucosamine (R07809, EC 3.2.1.52). Catalysed by hexosaminidase: EYF70_16720, EYF70_16835.
  (Gal)1 (GlcNAc)2 (S)2 <=> (Gal)1 (GlcNAc)1 (S)1. G13073 + H2O <=> G01391 + N-Acetyl-D-glucosamine 6-sulfate (R07810, EC 3.2.1.52). Catalysed by hexosaminidase: EYF70_16720, EYF70_16835.
  S-Adenosyl-L-homocysteine <=> S-Ribosyl-L-homocysteine. S-Adenosyl-L-homocysteine + H2O <=> S-Ribosyl-L-homocysteine + Adenine (R00194, EC 3.2.2.9). Catalysed by adenosylhomocysteine nucleosidase: EYF70_28715.
  7,8-Dihydroneopterin 3'-triphosphate <=> 6-Pyruvoyltetrahydropterin. 7,8-Dihydroneopterin 3'-triphosphate <=> 6-Pyruvoyltetrahydropterin + Triphosphate (R04286, EC 4.2.3.12). Catalysed by 6-pyruvoyltetrahydropterin/6-carboxytetrahydropterin synthase: queD.
  Ammonia <=> L-Glutamine. ATP + L-Glutamate + Ammonia <=> ADP + Orthophosphate + L-Glutamine (R00253, EC 6.3.1.2). Catalysed by glutamine synthetase: EYF70_00860.
  (2R)-3-Sulfolactate <=> 3-Sulfopyruvate. (2R)-3-Sulfolactate + NAD+ <=> 3-Sulfopyruvate + NADH + H+ (R07136, EC 1.1.1.37). Catalysed by malate dehydrogenase: EYF70_05880.
  L-Arginine <=> L-Ornithine + Urea. L-Arginine + H2O <=> L-Ornithine + Urea (R00551, EC 3.5.3.1). Catalysed by arginase: EYF70_15265.
  3-Oxopropanoate <=> Acetyl-CoA. 3-Oxopropanoate + CoA + NAD+ <=> Acetyl-CoA + CO2 + NADH + H+ (R00705, EC 1.2.1.18, 1.2.1.27). Catalysed by malonate-semialdehyde dehydrogenase (acetylating) / methylmalonate-semialdehyde dehydrogenase: EYF70_23360.
  3-Oxopropanoate <=> Acetyl-CoA. 3-Oxopropanoate + CoA + NADP+ <=> Acetyl-CoA + CO2 + NADPH + H+ (R00706, EC 1.2.1.18). Catalysed by malonate-semialdehyde dehydrogenase (acetylating) / methylmalonate-semialdehyde dehydrogenase: EYF70_23360.
  O-Phospho-L-homoserine <=> L-Threonine. O-Phospho-L-homoserine + H2O <=> L-Threonine + Orthophosphate (R01466, EC 4.2.3.1). Catalysed by threonine synthase: EYF70_12460.
  Reduced FMN <=> FMN. Reduced FMN + NAD+ <=> FMN + NADH + H+ (R05705, EC 1.5.1.36). Catalysed by flavin reductase (NADH): EYF70_08035.
  D-Altronate <=> 2-Dehydro-3-deoxy-D-gluconate. D-Altronate <=> 2-Dehydro-3-deoxy-D-gluconate + H2O (R01540, EC 4.2.1.7). Catalysed by altronate dehydratase large subunit: EYF70_16570.
  Acetyl-CoA + Malonyl-[acyl-carrier protein] <=> Acetoacetyl-[acp]. Acetyl-CoA + Malonyl-[acyl-carrier protein] <=> Acetoacetyl-[acp] + CoA + CO2 (R10707, EC 2.3.1.180). Catalysed by 3-oxoacyl-[acyl-carrier-protein] synthase III: EYF70_07660.
  Acetoacetate <=> (R)-3-Hydroxybutanoate. (R)-3-Hydroxybutanoate + NAD+ <=> Acetoacetate + NADH + H+ (R01361, EC 1.1.1.30). Catalysed by 3-hydroxybutyrate dehydrogenase: EYF70_09755.
  1-Dephospho-KDO2-lipid A <=> 1-PEtN-KDO2-lipid A. Phosphatidylethanolamine + 1-Dephospho-KDO2-lipid A <=> Diacylglycerol + 1-PEtN-KDO2-lipid A (R12202, EC 2.7.8.43). Catalysed by lipid A ethanolaminephosphotransferase: EYF70_24865.
  8-Amino-7-(carboxyamino)nonanoate <=> Dethiobiotin. 8-Amino-7-(carboxyamino)nonanoate + ATP <=> Dethiobiotin + ADP + Orthophosphate (R12934, EC 6.3.3.3). Catalysed by dethiobiotin synthetase: bioD.
  L-Glutamate + L-Cysteine <=> gamma-L-Glutamyl-L-cysteine. ATP + L-Glutamate + L-Cysteine <=> ADP + Orthophosphate + gamma-L-Glutamyl-L-cysteine (R00894, EC 6.3.2.2). Catalysed by glutamate---cysteine ligase: EYF70_28180.
  L-Histidine <=> Hercynine. L-Histidine + 3 S-Adenosyl-L-methionine + H+ <=> Hercynine + 3 S-Adenosyl-L-homocysteine (R01169, EC 2.1.1.44). Catalysed by L-histidine Nalpha-methyltransferase: egtD (EYF70_17980).
  S-Adenosyl-L-methionine <=> S-Adenosyl-L-homocysteine. S-Adenosyl-L-methionine + DNA cytosine <=> S-Adenosyl-L-homocysteine + 5-Methylcytosine in DNA (R04858, EC 2.1.1.37). Catalysed by DNA (cytosine-5)-methyltransferase 1: EYF70_22635.
  N-Acetylputrescine <=> N4-Acetylaminobutanal. N-Acetylputrescine + H2O + Oxygen <=> N4-Acetylaminobutanal + Ammonia + Hydrogen peroxide (R04025, EC 1.4.3.4). Catalysed by monoamine oxidase: EYF70_25565.
  L-Glutamate <=> L-Glutamyl 5-phosphate. ATP + L-Glutamate <=> ADP + L-Glutamyl 5-phosphate (R00239, EC 2.7.2.11). Catalysed by glutamate 5-kinase: EYF70_23080.
  Sulfate <=> Adenylyl sulfate. ATP + Sulfate <=> Diphosphate + Adenylyl sulfate (R00529, EC 2.7.7.4). Catalysed by sulfate adenylyltransferase subunit 1: EYF70_20530; sulfate adenylyltransferase subunit 2: cysD (EYF70_20525).
  1-Acyl-sn-glycerol 3-phosphate <=> Phosphatidate. Phosphatidate + CoA <=> 1-Acyl-sn-glycerol 3-phosphate + Acyl-CoA (R02241, EC 2.3.1.51). Catalysed by 1-acyl-sn-glycerol-3-phosphate acyltransferase: EYF70_02330.
  D-glycero-alpha-D-manno-Heptose 1,7-bisphosphate <=> D-glycero-alpha-D-manno-Heptose 1-phosphate. D-glycero-alpha-D-manno-Heptose 1,7-bisphosphate + H2O <=> D-glycero-alpha-D-manno-Heptose 1-phosphate + Orthophosphate (R09771, EC 3.1.3.83). Catalysed by D-glycero-D-manno-heptose 1,7-bisphosphate phosphatase: gmhB.
  delta-Carotene <=> alpha-Carotene (R06962, EC 5.5.1.19). Catalysed by lycopene beta-cyclase: crtY.
  N-Acetylmuramic acid alpha-1-phosphate <=> UDP-N-acetylmuramate. N-Acetylmuramic acid alpha-1-phosphate + UTP <=> UDP-N-acetylmuramate + Diphosphate (R11025, EC 2.7.7.99). Catalysed by N-acetyl-alpha-D-muramate 1-phosphate uridylyltransferase: EYF70_00315.
  Succinate semialdehyde <=> Succinate. Succinate semialdehyde + NAD+ + H2O <=> Succinate + NADH + H+ (R00713, EC 1.2.1.16). Catalysed by succinate-semialdehyde dehydrogenase / glutarate-semialdehyde dehydrogenase: EYF70_08255.
  Succinate semialdehyde <=> Succinate. Succinate semialdehyde + NADP+ + H2O <=> Succinate + NADPH + H+ (R00714, EC 1.2.1.16, 1.2.1.79). Catalysed by succinate-semialdehyde dehydrogenase / glutarate-semialdehyde dehydrogenase: EYF70_08255.
  Prephenate <=> L-Arogenate. Oxaloacetate + L-Arogenate <=> L-Aspartate + Prephenate (R01731, EC 2.6.1.57). Catalysed by aromatic-amino-acid transaminase: EYF70_06195.
  Pectin <=> Pectate. Pectin + n H2O <=> n Methanol + Pectate (R02362, EC 3.1.1.11). Catalysed by pectinesterase: EYF70_02510.
  L-Arogenate <=> L-Phenylalanine. L-Arogenate <=> L-Phenylalanine + H2O + CO2 (R00691, EC 4.2.1.51). Catalysed by chorismate mutase / prephenate dehydratase: pheA.
  O-Acetyl-L-serine + Hydrogen sulfide <=> L-Cysteine. O-Acetyl-L-serine + Hydrogen sulfide <=> L-Cysteine + Acetate (R00897, EC 2.5.1.47). Catalysed by cysteine synthase: cysK (EYF70_01155).
  Nitrate <=> Nitrite. Nitrate + Hydroquinone <=> Nitrite + Quinone + H2O (R09497, EC 1.7.5.1). Catalysed by nitrate reductase / nitrite oxidoreductase, alpha subunit: EYF70_12025; nitrate reductase / nitrite oxidoreductase, beta subunit: narH; nitrate reductase gamma subunit: narI.
  D-Glucose 1-phosphate <=> D-Glucose 6-phosphate (R08639, EC 5.4.2.2). Catalysed by phosphomannomutase / phosphoglucomutase: EYF70_02370.
  UDP-N-acetyl-alpha-D-glucosamine <=> UDP-N-acetyl-D-mannosamine (R00420, EC 5.1.3.14). Catalysed by UDP-N-acetylglucosamine 2-epimerase (non-hydrolysing): EYF70_20805.
  UDP-alpha-D-galactose <=> UDP-alpha-D-galactofuranose (R00505, EC 5.4.99.9). Catalysed by UDP-galactopyranose mutase: glf (EYF70_16595).
  Ubiquinone + NADH + H+ => Ubiquinol + NAD+. Ubiquinone + NADH + H+ + 4 H+ <=> Ubiquinol + NAD+ + 4 H+ (R11945, EC 7.1.1.2). Catalysed by NADH-quinone oxidoreductase subunit E: nuoE (EYF70_06665); NADH-quinone oxidoreductase subunit F: nuoF (EYF70_06670); NADH-quinone oxidoreductase subunit G: EYF70_06675; NADH-quinone oxidoreductase subunit H: nuoH (EYF70_06680); NADH-quinone oxidoreductase subunit I: nuoI (EYF70_06685); NADH-quinone oxidoreductase subunit K: nuoK (EYF70_06695); NADH-quinone oxidoreductase subunit N: nuoN (EYF70_06710).
  Thiosulfate <=> Sulfate. Thiosulfate + 5 H2O + 8 Ferricytochrome c <=> 2 Sulfate + 8 Ferrocytochrome c + 10 H+ (R10151). Catalysed by L-cysteine S-thiosulfotransferase: soxA (EYF70_30445); L-cysteine S-thiosulfotransferase: soxX (EYF70_30430); sulfur-oxidizing protein SoxZ: soxZ (EYF70_30440).
  2-Oxoadipate <=> Glutaryl-CoA. 2-Oxoadipate + CoA + NAD+ <=> Glutaryl-CoA + CO2 + NADH + H+ (R01933, EC 1.2.1.-). Catalysed by dihydrolipoyl dehydrogenase: lpdA; 2-oxoglutarate dehydrogenase E2 component (dihydrolipoamide succinyltransferase): odhB.
  (3R)-3-Hydroxyoctadecanoyl-[acyl-carrier protein] <=> (2E)-Octadecenoyl-[acp]. (3R)-3-Hydroxyoctadecanoyl-[acyl-carrier protein] <=> (2E)-Octadecenoyl-[acp] + H2O (R07764, EC 2.3.1.-, 4.2.1.-). Catalysed by 3-hydroxyacyl-[acyl-carrier-protein] dehydratase: fabZ.
  (2E)-Octadecenoyl-[acp] <=> Octadecanoyl-[acyl-carrier protein]. (2E)-Octadecenoyl-[acp] + NADH + H+ <=> Octadecanoyl-[acyl-carrier protein] + NAD+ (R07765, EC 1.3.1.9). Catalysed by enoyl-[acyl-carrier protein] reductase I: fabI.
  (R)-3-Hydroxybutanoyl-CoA <=> Poly-beta-hydroxybutyrate. n (R)-3-Hydroxybutanoyl-CoA <=> Poly-beta-hydroxybutyrate + n CoA (R04254, EC 2.3.1.304). Catalysed by poly[(R)-3-hydroxyalkanoate] polymerase subunit PhaC: phaC (EYF70_14310).
  Poly-beta-hydroxybutyrate <=> (R)-3-((R)-3-Hydroxybutanoyloxy)butanoate. Poly-beta-hydroxybutyrate + H2O <=> Poly[(R)-3-hydroxybutanoate]x + (R)-3-((R)-3-Hydroxybutanoyloxy)butanoate (R05118, EC 3.1.1.75). Catalysed by poly(3-hydroxybutyrate) depolymerase: phaZ (EYF70_23055).
  3-Oxopropanoate <=> beta-Alanine. L-Alanine + 3-Oxopropanoate <=> Pyruvate + beta-Alanine (R00907, EC 2.6.1.18). Catalysed by beta-alanine--pyruvate transaminase: EYF70_23370.
  Propanoyl-CoA <=> Propanoyl phosphate. Propanoyl-CoA + Orthophosphate <=> Propanoyl phosphate + CoA (R00921, EC 2.3.1.8). Catalysed by phosphate acetyltransferase: EYF70_23300.
  L-Glutamate <=> L-Glutamine. L-Glutamine + H2O <=> L-Glutamate + Ammonia (R00256, EC 6.3.5.5). Catalysed by carbamoyl-phosphate synthase large subunit: carB; carbamoyl-phosphate synthase small subunit: carA.
  L-Glutamate <=> D-Glutamate (R00260, EC 5.1.1.3). Catalysed by glutamate racemase: murI (EYF70_22370).
  2-Oxoglutarate <=> L-Glutamate. 2 L-Glutamate + NADP+ <=> L-Glutamine + 2-Oxoglutarate + NADPH + H+ (R00114, EC 1.4.1.13). Catalysed by glutamate synthase (NADPH) large chain: EYF70_29795; glutamate synthase (NADPH) small chain: EYF70_29800.
  L-Glutamate <=> (S)-1-Pyrroline-5-carboxylate. (S)-1-Pyrroline-5-carboxylate + NAD+ + 2 H2O <=> L-Glutamate + NADH + H+ (R00707, EC 1.2.1.88). Catalysed by RHH-type transcriptional regulator, proline utilization regulon repressor / proline dehydrogenase / delta 1-pyrroline-5-carboxylate dehydrogenase: putA.
  2-Oxoglutarate <=> L-Glutamate. L-Glutamate + NAD+ + H2O <=> 2-Oxoglutarate + Ammonia + NADH + H+ (R00243, EC 1.4.1.2, 1.4.1.3). Catalysed by glutamate dehydrogenase (NAD(P)+): EYF70_17925; glutamate dehydrogenase: EYF70_00025.
  Glyoxylate <=> 2-Hydroxy-3-oxopropanoate. 2 Glyoxylate <=> 2-Hydroxy-3-oxopropanoate + CO2 (R00013, EC 4.1.1.47). Catalysed by tartronate-semialdehyde synthase: gcl (EYF70_11220).
  Glyoxylate <=> Glycolate. Glycolate + NADP+ <=> Glyoxylate + NADPH + H+ (R00465, EC 1.1.1.79). Catalysed by glyoxylate/hydroxypyruvate reductase: EYF70_29460.
  (4R)-4-Hydroxy-2-oxoglutarate <=> L-erythro-4-Hydroxyglutamate. L-erythro-4-Hydroxyglutamate + 2-Oxoglutarate <=> (4R)-4-Hydroxy-2-oxoglutarate + L-Glutamate (R05052, EC 2.6.1.1). Catalysed by aspartate aminotransferase: EYF70_15935.
  L-erythro-4-Hydroxyglutamate <=> L-1-Pyrroline-3-hydroxy-5-carboxylate. L-1-Pyrroline-3-hydroxy-5-carboxylate + NAD+ + 2 H2O <=> L-erythro-4-Hydroxyglutamate + NADH + H+ (R04444, EC 1.2.1.88). Catalysed by RHH-type transcriptional regulator, proline utilization regulon repressor / proline dehydrogenase / delta 1-pyrroline-5-carboxylate dehydrogenase: putA.
  L-erythro-4-Hydroxyglutamate <=> L-1-Pyrroline-3-hydroxy-5-carboxylate. L-1-Pyrroline-3-hydroxy-5-carboxylate + NADP+ + 2 H2O <=> L-erythro-4-Hydroxyglutamate + NADPH + H+ (R04445, EC 1.2.1.88). Catalysed by RHH-type transcriptional regulator, proline utilization regulon repressor / proline dehydrogenase / delta 1-pyrroline-5-carboxylate dehydrogenase: putA.
  L-erythro-4-Hydroxyglutamate <=> L-4-Hydroxyglutamate semialdehyde. L-erythro-4-Hydroxyglutamate + NADH + H+ <=> L-4-Hydroxyglutamate semialdehyde + NAD+ + H2O (R05051, EC 1.2.1.88). Catalysed by RHH-type transcriptional regulator, proline utilization regulon repressor / proline dehydrogenase / delta 1-pyrroline-5-carboxylate dehydrogenase: putA.
  Glyoxylate <=> Glycolate. Glycolate + Acceptor <=> Glyoxylate + Reduced acceptor (R00476, EC 1.1.99.14). Catalysed by glycolate dehydrogenase FAD-linked subunit: EYF70_16345; glycolate dehydrogenase FAD-binding subunit: glcE; glycolate dehydrogenase iron-sulfur subunit: glcF.
  L-Serine + Glyoxylate <=> Glycine + Hydroxypyruvate. L-Serine + Pyruvate <=> Hydroxypyruvate + L-Alanine (R00585, EC 2.6.1.51). Catalysed by alanine-glyoxylate transaminase / serine-glyoxylate transaminase / serine-pyruvate transaminase: EYF70_28875.
  Hydroxypyruvate <=> 2-Hydroxy-3-oxopropanoate (R01394, EC 5.3.1.22). Catalysed by hydroxypyruvate isomerase: hyi (EYF70_11225), hyi (EYF70_19560).

This pathway is Metabolic pathways - Pseudoduganella albidiflava.
KEGG pathway mali01100
